Nucleotide Metabolism in an organism or community that the file does not name
Subsystem of SRR9220794.asm1 (Gibbons-Lab/2021_microbiome_course_data), a genome-scale metabolic model of an organism or community that the file does not name. It holds 47 reactions and 18 genes.
The model file names no subsystems; reactions are grouped by the subsystem or pathway that their identifiers have in BiGG, VMH, KEGG or MetaCyc, so a group may be only a fragment of its pathway.

1. Adenylate kinase (Inorganic triphosphate), EC 2.7.4.3
   AMP + Inorganic triphosphate <=> ADP + Diphosphate  (cytosol)
   Genes: k141_262_6

2. Adenylate kinase (Inorganic triphosphate)
   AMP + Inorganic triphosphate <=> ADP + Diphosphate  (cytosol)
   Genes: k141_262_6

3. NCAIR synthetase and NCAIR mutase
   5-amino-1-(5-phospho-D-ribosyl)imidazole + ATP + Bicarbonate => 5-amino-1-(5-phospho-D-ribosyl)imidazole-4-carboxylate + ADP + H+ + Phosphate  (cytosol)
   Genes: k141_76_10 and k141_76_11

4. ATP pyridoxal 5'-phosphotransferase
   ATP + Pyridoxamine => ADP + Pyridoxamine 5'-phosphate + H+  (cytosol)
   Genes: k141_251_6

5. Carbamate kinase
   ATP + CO2 + Ammonium => ADP + Carbamoyl phosphate + 2 H+  (cytosol)
   Genes: k141_77_65

6. Aspartate carbamoyltransferase
   L-Aspartate + Carbamoyl phosphate => N-Carbamoyl-L-aspartate + H+ + Phosphate  (cytosol)
   Genes: k141_242_6

7. DTTP cytidine 5'-phosphotransferase
   Cytidine + DTTP <=> CMP + DTDP + H+  (cytosol)
   Genes: k141_198_25

8. CTP synthase  NH3, EC 6.3.4.2
   ATP + Ammonium + UTP => ADP + CTP + 2 H+ + Phosphate  (cytosol)
   Genes: k141_287_96

9. Cytidine kinase (ATP)
   ATP + Cytidine => ADP + CMP + H+  (cytosol)
   Genes: k141_198_25

10. Cytidine kinase (GTP)
   Cytidine + GTP => CMP + GDP + H+  (cytosol)
   Genes: k141_198_25

11. Cytidylate kinase (dCMP,dGTP)
   Cytidine + DGTP <=> CMP + DGDP + H+  (cytosol)
   Genes: k141_198_25

12. DATP cytidine 5'-phosphotransferase
   Cytidine + DATP => CMP + DADP + H+  (cytosol)
   Genes: k141_198_25

13. DATP uridine 5'-phosphotransferase
   DATP + Uridine => DADP + UMP + H+  (cytosol)
   Genes: k141_198_25

14. DCTP cytidine 5'-phosphotransferase
   Cytidine + DCTP => CMP + DCDP + H+  (cytosol)
   Genes: k141_198_25

15. DGTP uridine 5'-phosphotransferase
   DGTP + Uridine => DGDP + UMP + H+  (cytosol)
   Genes: k141_198_25

16. Dihydoorotic acid dehydrogenase NAD
   (S)-Dihydroorotate + NAD+ => H+ + NADH + Orotate  (cytosol)
   Genes: k141_245_181

17. Deoxyribokinase
   ATP + Deoxyribose => 2-Deoxy-D-ribose 5-phosphate + ADP + H+  (cytosol)
   Genes: k141_63_6

18. DTTP uridine 5'-phosphotransferase
   DTTP + Uridine => DTDP + UMP + H+  (cytosol)
   Genes: k141_198_25

19. DUTP cytidine 5'-phosphotransferase
   Cytidine + DUTP => CMP + DUDP + H+  (cytosol)
   Genes: k141_198_25

20. DUTP diphosphatase
   DUTP + H2O => DUMP + Diphosphate + H+  (cytosol)
   Genes: k141_302_26

21. 5'-nucleotidase (dUMP)
   DUMP + H2O => Deoxyuridine + Phosphate  (cytosol)
   Genes: k141_4_46

22. Deoxyuridine phosphorylase
   Deoxyuridine + Phosphate <=> 2-Deoxy-D-ribose 1-phosphate + Uracil  (cytosol)
   Genes: k141_161_28 or k141_161_30

23. Purine-nucleoside phosphorylase (Deoxyadenosine)
   Deoxyadenosine + Phosphate <=> 2-Deoxy-D-ribose 1-phosphate + Adenine  (cytosol)
   Genes: k141_161_28

24. Purine-nucleoside phosphorylase (Deoxyguanosine)
   Deoxyguanosine + Phosphate <=> 2-Deoxy-D-ribose 1-phosphate + Guanine  (cytosol)
   Genes: k141_161_28

25. Purine-nucleoside phosphorylase (Deoxyinosine)
   Deoxyinosine + Phosphate <=> 2-Deoxy-D-ribose 1-phosphate + Hypoxanthine  (cytosol)
   Genes: k141_161_28

26. Purine-nucleoside phosphorylase (Inosine)
   Inosine + Phosphate <=> Hypoxanthine + Alpha-D-Ribose 1-phosphate  (cytosol)
   Genes: k141_161_28

27. Purine-nucleoside phosphorylase (Adenosine)
   Adenosine + Phosphate <=> Adenine + Alpha-D-Ribose 1-phosphate  (cytosol)
   Genes: k141_161_28

28. Purine-nucleoside phosphorylase (Xanthosine)
   Phosphate + Xanthosine <=> Alpha-D-Ribose 1-phosphate + Xanthine  (cytosol)
   Genes: k141_161_28

29. Pyrimidine-nucleoside phosphorylase (cytosine)
   Cytidine + Phosphate <=> Cytosine + Alpha-D-Ribose 1-phosphate  (cytosol)
   Genes: k141_161_30

30. DUTP uridine 5'-phosphotransferase
   DUTP + Uridine => DUDP + UMP + H+  (cytosol)
   Genes: k141_198_25

31. Glutamyl-tRNA synthetase
   ATP + L-Glutamate + TRNA (Glu) => AMP + L-Glutamyl-tRNA(Glu) + Diphosphate  (cytosol)
   Genes: k141_281_1

32. 5-Methylcytosine aminohydrolase, EC 3.5.4.1
   5-Methylcytosine + H2O + H+ => Ammonium + Thymine  (cytosol)
   Genes: k141_296_40

33. Nucleoside triphosphate pyrophosphorylase (ditp)
   DITP(4-) + H2O => DIMP C10H12N4O7P + Diphosphate + H+  (cytosol)
   Genes: k141_24_19

34. Nucleoside triphosphate pyrophosphorylase (xtp)
   H2O + XTP => Diphosphate + Xanthosine 5'-phosphate + H+  (cytosol)
   Genes: k141_24_19

35. Nucleoside triphosphate pyrophosphorylase (dgtp)
   DGTP + H2O => DGMP + Diphosphate + H+  (cytosol)
   Genes: k141_24_19

36. Nucleoside triphosphate pyrophosphorylase (gtp)
   GTP + H2O => GMP + Diphosphate + H+  (cytosol)
   Genes: k141_24_19

37. Nucleoside triphosphate pyrophosphorylase (utp)
   H2O + UTP => Diphosphate + UMP + H+  (cytosol)
   Genes: k141_24_19

38. Nucleoside triphosphate pyrophosphorylase (itp)
   H2O + ITP => IMP + Diphosphate + H+  (cytosol)
   Genes: k141_24_19

39. Purine-nucleoside phosphorylase (Guanosine)
   Guanosine + Phosphate => Guanine + Alpha-D-Ribose 1-phosphate  (cytosol)
   Genes: k141_161_28

40. Pyrimidine-nucleoside phosphorylase (uracil)
   Phosphate + Uridine => Alpha-D-Ribose 1-phosphate + Uracil  (cytosol)
   Genes: k141_161_30

41. UTP cytidine 5'-phosphotransferase
   Cytidine + UTP => CMP + UDP + H+  (cytosol)
   Genes: k141_198_25

42. DCTP uridine 5'-phosphotransferase
   DCTP + Uridine => DCDP + UMP + H+  (cytosol)
   Genes: k141_198_25

43. UTP uridine 5'-phosphotransferase
   Uridine + UTP => UDP + UMP + H+  (cytosol)
   Genes: k141_198_25

44. Uridine kinase (ATP:Uridine)
   ATP + Uridine => ADP + UMP + H+  (cytosol)
   Genes: k141_198_25

45. Uridine kinase (GTP:Uridine)
   GTP + Uridine => GDP + UMP + H+  (cytosol)
   Genes: k141_198_25

46. Uridine kinase (ITP:Uridine)
   ITP + Uridine => IDP + UMP + H+  (cytosol)
   Genes: k141_198_25

47. ITP cytidine 5'-phosphotransferase
   Cytidine + ITP => CMP + IDP + H+  (cytosol)
   Genes: k141_21_2

Genes: k141_262_6, k141_76_10, k141_76_11, k141_242_6, k141_251_6, k141_77_65, k141_198_25, k141_287_96, k141_245_181, k141_63_6, k141_161_28, k141_161_30, k141_302_26, k141_281_1, k141_296_40, k141_4_46, k141_24_19, k141_21_2